L-phenylalanine degradation II (anaerobic) in an organism or community that the file does not name
Subsystem of miBC2022_Pumilibacter_muris_CLA_AA_M08-draft (thh32/MiMiC2), a genome-scale metabolic model of an organism or community that the file does not name. It holds 3 reactions and 3 genes.

- 2-Oxoglutarate + L-Tryptophan <-> L-Glutamate + Indolepyruvate in the cytosol. L-Tryptophan:2-oxoglutarate aminotransferase (EC 2.6.1.1, 2.6.1.57, 2.6.1.27), encoded by NODE_2_length_407529_cov_358.911617_253705_252524 or NODE_3_length_264418_cov_367.729160_204916_205986.
- 2-Oxoglutarate + L-Phenylalanine <-> L-Glutamate + Phenylpyruvate in the cytosol. L-Phenylalanine:2-oxoglutarate aminotransferase (EC 2.6.1.1, 2.6.1.57, 2.6.1.27), encoded by NODE_2_length_407529_cov_358.911617_253705_252524 or NODE_2_length_407529_cov_358.911617_192367_191366 or NODE_3_length_264418_cov_367.729160_204916_205986.
- 2-Oxoglutarate + 5-Hydroxy-L-tryptophan <-> L-Glutamate + 5-Hydroxyindolepyruvate in the cytosol. 5-Hydroxy-L-tryptophan:2-oxoglutarate aminotransferase (EC 2.6.1.1, 2.6.1.57, 2.6.1.27), encoded by NODE_2_length_407529_cov_358.911617_253705_252524 or NODE_3_length_264418_cov_367.729160_204916_205986.

Genes: NODE_2_length_407529_cov_358.911617_253705_252524, NODE_3_length_264418_cov_367.729160_204916_205986, NODE_2_length_407529_cov_358.911617_192367_191366